One subsystem of 195.3313 (emmamglass/PATHGENN), a genome-scale metabolic model of Campylobacter coli: 6 reactions and 12 genes.
The model file names no subsystems; reactions are grouped by the subsystem or pathway that their identifiers have in BiGG, VMH, KEGG or MetaCyc, so a group may be only a fragment of its pathway.
Gene identifiers with a prefix, such as ccc:G157_05815, appear to be sequence matches in KEGG and can belong to other species.

- Ethylnitronate + FMNH2 + O2 + H+ <=> H2O + FMN + Acetaldehyde + Nitrite in the cytosol. ethylnitronate:oxygen 2-oxidoreductase (nitrite-forming) (EC 1.13.12.16), encoded by ccc:G157_05815 or llg:44548918_01433.
- Nitrite + 3 NADH + 4 H+ => NH4OH + H2O + 3 NAD in the cytosol. ammonium-hydroxide:NADP+ oxidoreductase (EC 1.7.1.4), encoded by aprs:BI364_15200 or splu:LK06_009210.
- 2 H2O + NH3 + 6 Cytochrome c3+ <=> 7 H+ + Nitrite + 6 Cytochrome c2+ in the cytosol. ammonia:ferricytochrome-c oxidoreductase (EC 1.7.2.2), encoded by ccc:G157_02035 or ccc:G157_02040.
- Carbamate + ATP <=> ADP + Carbamoylphosphate in the cytosol. ATP:carbamate phosphotransferase (EC 2.7.2.2), encoded by ccf:YSQ_08525 or ccc:G157_01410 or haxi:HAALTHF_04080n.
- N2 + 16 H2O + 16 ATP + 8 Reducedferredoxin <=> 16 ADP + 16 Phosphate + 2 NH3 + 6 H+ + 8 Oxidizedferredoxin + H2 in the cytosol. reduced ferredoxin:dinitrogen oxidoreductase (ATP-hydrolysing) (EC 1.18.6.1), encoded by mae:Maeo_0506 or cyj:Cyan7822_3675.
- R-CN + 2 H2O <=> NH3 + Carboxylic acid in the cytosol. Nitrile aminohydrolase (EC 3.5.5.1, 3.5.5.2, 3.5.5.5), encoded by ccc:G157_03665.

Subsystem: Nitrogen metabolism